Transport, Endoplasmic Reticular in Saccharomyces cerevisiae S288C
Subsystem of Results_151006_Aerobic_0.25_iMM904_NADcorrected_1127_FTHFLm_Rintala_Aerobic_g_m_n_c (tlawrence3/Tasmanian-Devil), a genome-scale metabolic model of Saccharomyces cerevisiae S288C. It holds 8 reactions.
The model file names no subsystems; reactions are grouped by the subsystem or pathway that their identifiers have in BiGG, VMH, KEGG or MetaCyc, so a group may be only a fragment of its pathway.

- 6 phospho D glucono 1 5 lactone [cytosol] <=> 6 phospho D glucono 1 5 lactone [endoplasmic reticulum]. 6 phospho D glucono 1 5 lactone endoplasmic reticular transport via diffusion, no gene assigned.
- Dolichol_phosphate [cytosol] <=> Dolichol_phosphate [endoplasmic reticulum]. Dolichol phosphate endoplasmic reticular transport via proton symport, no gene assigned.
- Ergosterol [endoplasmic reticulum] <=> Ergosterol [cytosol]. Ergosterol endoplasmic reticular transport, no gene assigned.
- Ergosta 5 7 22 24 28 tetraen 3beta ol [cytosol] <=> Ergosta 5 7 22 24 28 tetraen 3beta ol [endoplasmic reticulum]. Ergosta 5 6 22 24  28  tetraen 3beta ol endoplamic reticular transport, no gene assigned.
- D Glucose 6 phosphate [cytosol] <=> D Glucose 6 phosphate [endoplasmic reticulum]. Glucose 6 phosphate endoplasmic reticular transport via diffusion, no gene assigned.
- Mannan [cytosol] <=> Mannan [endoplasmic reticulum]. Mannan endoplasmic reticulum transport via diffusion, no gene assigned.
- S Squalene 2 3 epoxide [endoplasmic reticulum] <=> S Squalene 2 3 epoxide [cytosol]. Squalene 2 3 epoxide endoplamic reticular transport, no gene assigned.
- Squalene [cytosol] <=> Squalene [endoplasmic reticulum]. Squalene endoplamic reticular transport, no gene assigned.